Phosphonate and phosphinate metabolism in Prevotella nigrescens F0103
Subsystem of 702439.159 (emmamglass/PATHGENN), a genome-scale metabolic model of Prevotella nigrescens F0103. It holds 3 reactions and 3 genes.
The model file names no subsystems; reactions are grouped by the subsystem or pathway that their identifiers have in BiGG, VMH, KEGG or MetaCyc, so a group may be only a fragment of its pathway.
Identifiers like ncn:BZZ01_05225 are KEGG genes, often of other species, which seem to stand in for this genome's matching genes.

- Ciliatine + Pyruvate <=> Phosphonoacetaldehyde + L-Alanine in the cytosol. (2-Aminoethyl)phosphonate:pyruvate aminotransferase (EC 2.6.1.37), encoded by ncn:BZZ01_05225.
- 2-Trimethylaminoethylphosphonate + CTP <=> CMP-2-trimethylaminoethylphosphonate + PPi + H+ in the cytosol. CTP:choline-phosphate cytidylyltransferase (EC 2.7.7.15), encoded by pit:PIN17_A0659.
- Fosfonet + H2O => Phosphate + Acetate + H+ in the cytosol. Phosphonoacetate phosphonohydrolase (EC 3.11.1.2), encoded by smaz:LH19_15825.